One subsystem of SRR9220547.asm1 (Gibbons-Lab/2021_microbiome_course_data), a genome-scale metabolic model of an organism or community that the file does not name: 28 reactions and 14 genes.
The model file names no subsystems; reactions are grouped by the subsystem or pathway that their identifiers have in BiGG, VMH, KEGG or MetaCyc, so a group may be only a fragment of its pathway.

1. D-alanine-D-alanine dipeptidase, EC 3.4.13.22
   D-Alanyl-D-alanine + H2O => 2 D-Alanine  (cytosol)
   Genes: k141_79_35 or k141_88_11

2. L-alanyl-gamma-L-glutamate peptidase, EC 3.4.13.18
   L-alanine-L-glutamate + H2O => L-Alanine + L-Glutamate  (cytosol)

3. Murein D,D-endopeptidase (murein5px4p) (periplasm)
   H2O + Two disacharide linked murein units, pentapeptide crosslinked tetrapeptide (A2pm->D-ala) (middle of chain) => Two linked disacharide pentapeptide and tetrapeptide murein units (uncrosslinked, middle of chain)  (periplasm)
   Genes: k141_374_2 or k141_79_35

4. Murein D,D-endopeptidase (murein4px4px4p) (periplasm)
   H2O + Three disacharide linked murein units (tetrapeptide crosslinked tetrapeptide (A2pm->D-ala) & tetrapeptide corsslinked tetrapeptide (A2pm->D-ala)) (middle of chain) => Three disacharide linked murein units (tetrapeptide crosslinked tetrapeptide (A2pm->D-ala), one uncrosslinked tetrapaptide) (middle of chain)  (periplasm)
   Genes: k141_374_2 or k141_79_35

5. Murein lytic transglycosylase (murein4px4p4p) (periplasm)
   Three disacharide linked murein units (tetrapeptide crosslinked tetrapeptide (A2pm->D-ala), one uncrosslinked tetrapaptide) (middle of chain) => N-Acetyl-D-glucosamine(anhydrous)N-Acetylmuramyl-tetrapeptide + Two disacharide linked murein units, tetrapeptide corsslinked tetrapeptide (A2pm->D-ala) (middle of chain)  (periplasm)
   Genes: k141_369_20

6. N-Acetyl-D-glucosamine(anhydrous)N-Acetylmuramyl-tetrapeptide amidase (periplasm)
   N-Acetyl-D-glucosamine(anhydrous)N-Acetylmuramyl-tetrapeptide + H2O => L-alanine-D-glutamate-meso-2,6-diaminoheptanedioate-D-alanine + N-Acetyl-D-glucosamine(anhydrous)N-Acetylmuramic acid  (periplasm)
   Genes: k141_168_53

7. Tetrapeptide (LalaDgluMdapDala) transport via ABC system (periplasm)
   L-alanine-D-glutamate-meso-2,6-diaminoheptanedioate-D-alanine [periplasm] + ATP [cytosol] + H2O [cytosol] => L-alanine-D-glutamate-meso-2,6-diaminoheptanedioate-D-alanine [cytosol] + ADP [cytosol] + H+ [cytosol] + Phosphate [cytosol]
   Genes: (k141_1313_32 and k141_1313_33 and k141_1313_34 and k141_1313_35) or (k141_1313_30 and k141_1313_32 and k141_1313_33 and k141_1313_34 and k141_1313_35)

8. UDP-N-acetylmuramate:L-alanyl-gamma-D-glutamyl-meso-diaminopimelate-D-alanine ligase
   L-alanine-D-glutamate-meso-2,6-diaminoheptanedioate-D-alanine + ATP + UDP-N-acetylmuramate => ADP + H+ + Phosphate + UDP-N-acetylmuramoyl-L-alanyl-D-gamma-glutamyl-meso-2,6-diaminopimelate-D-alanine  (cytosol)
   Genes: k141_816_42

9. UDP-N-acetylmuramoyl-L-alanyl-D-gamma-glutamyl-meso-2,6-diaminopimelate-D-alanine L,D-carboxypeptidase
   H2O + UDP-N-acetylmuramoyl-L-alanyl-D-gamma-glutamyl-meso-2,6-diaminopimelate-D-alanine => D-Alanine + UDP-N-acetylmuramoyl-L-alanyl-D-gamma-glutamyl-meso-2,6-diaminopimelate  (cytosol)

10. GlcNAc-anhMurNAc tetrapeptide transport in via proton symport (periplasm)
   N-Acetyl-D-glucosamine(anhydrous)N-Acetylmuramyl-tetrapeptide [periplasm] + H+ [periplasm] => N-Acetyl-D-glucosamine(anhydrous)N-Acetylmuramyl-tetrapeptide [cytosol] + H+ [cytosol]

11. N-Acetyl-D-glucosamine(anhydrous)N-Acetylmuramyl-tetrapeptide amidase
   N-Acetyl-D-glucosamine(anhydrous)N-Acetylmuramyl-tetrapeptide + H2O => L-alanine-D-glutamate-meso-2,6-diaminoheptanedioate-D-alanine + N-Acetyl-D-glucosamine(anhydrous)N-Acetylmuramic acid  (cytosol)
   Genes: k141_168_53

12. N-Acetyl-D-glucosamine(anhydrous)N-Acetylmuramyl beta -1,4-N-acetylglucosaminidase
   N-Acetyl-D-glucosamine(anhydrous)N-Acetylmuramic acid + H2O => N-Acetyl-D-glucosamine + 1,6-anhydrous-N-Acetylmuramate  (cytosol)

13. N-acetylglucosamine kinase, EC 2.7.1.59
   N-Acetyl-D-glucosamine + ATP => N-Acetyl-D-glucosamine 6-phosphate + ADP + H+  (cytosol)
   Genes: k141_1428_6

14. 1,6-anhydrous-N-Acetylmuramate kinase
   1,6-anhydrous-N-Acetylmuramate + ATP + H2O => N-acetylmuramate 6-phosphate + ADP + H+  (cytosol)

15. N-Acetyl-D-glucosamine(anhydrous)N-Acetylmuramyl-tetrapeptide beta -1,4-N-acetylglucosaminidase
   N-Acetyl-D-glucosamine(anhydrous)N-Acetylmuramyl-tetrapeptide + H2O => N-Acetyl-D-glucosamine + 1,6-anhydrous-N-Acetylmuramyl-tetrapeptide  (cytosol)

16. Anhydrous-N-Acetylmuramyl-tetrapeptide amidase
   1,6-anhydrous-N-Acetylmuramyl-tetrapeptide + H2O => L-alanine-D-glutamate-meso-2,6-diaminoheptanedioate-D-alanine + 1,6-anhydrous-N-Acetylmuramate  (cytosol)
   Genes: k141_168_53

17. Murein D,D-endopeptidase (murein4px4p) (periplasm)
   H2O + Two disacharide linked murein units, tetrapeptide corsslinked tetrapeptide (A2pm->D-ala) (middle of chain) => Two linked disacharide tetrapeptide murein units (uncrosslinked, middle of chain)  (periplasm)
   Genes: k141_374_2 or k141_79_35

18. Murein lytic transglycosylase (murein4p4p) (periplasm)
   Two linked disacharide tetrapeptide murein units (uncrosslinked, middle of chain) => 2 N-Acetyl-D-glucosamine(anhydrous)N-Acetylmuramyl-tetrapeptide  (periplasm)
   Genes: k141_369_20

19. Murein L,D-endopeptidase (murein5px3p) (periplasm)
   H2O + Two disacharide linked murein units, pentapeptide corsslinked tripeptide (A2pm->A2pm) (middle of chain) => Two linked disacharide pentapeptide and tripeptide murein units (uncrosslinked, middle of chain)  (periplasm)
   Genes: k141_1055_55 or k141_260_23

20. Murein lytic transglycosylase (murein4p3p) (periplasm)
   Two linked disacharide tetrapeptide and tripeptide murein units (uncrosslinked, middle of chain) => N-Acetyl-D-glucosamine(anhydrous)N-Acetylmuramyl-tripeptide + N-Acetyl-D-glucosamine(anhydrous)N-Acetylmuramyl-tetrapeptide  (periplasm)
   Genes: k141_369_20

21. N-Acetyl-D-glucosamine(anhydrous)N-Acetylmuramyl-tripeptide amidase (periplasm)
   N-Acetyl-D-glucosamine(anhydrous)N-Acetylmuramyl-tripeptide + H2O => L-alanine-D-glutamate-meso-2,6-diaminoheptanedioate + N-Acetyl-D-glucosamine(anhydrous)N-Acetylmuramic acid  (periplasm)
   Genes: k141_168_53

22. Tripeptide (LalaDgluMdap) transport via ABC system (periplasm)
   L-alanine-D-glutamate-meso-2,6-diaminoheptanedioate [periplasm] + ATP [cytosol] + H2O [cytosol] => L-alanine-D-glutamate-meso-2,6-diaminoheptanedioate [cytosol] + ADP [cytosol] + H+ [cytosol] + Phosphate [cytosol]
   Genes: k141_1313_30 and k141_1313_32 and k141_1313_33 and k141_1313_34 and k141_1313_35

23. UDP-N-acetylmuramate:L-alanyl-gamma-D-glutamyl-meso-diaminopimelate ligase
   L-alanine-D-glutamate-meso-2,6-diaminoheptanedioate + ATP + UDP-N-acetylmuramate => ADP + H+ + Phosphate + UDP-N-acetylmuramoyl-L-alanyl-D-gamma-glutamyl-meso-2,6-diaminopimelate  (cytosol)
   Genes: k141_816_42

24. GlcNAc-anhMurNAc tripeptide transport in via proton symport (periplasm)
   N-Acetyl-D-glucosamine(anhydrous)N-Acetylmuramyl-tripeptide [periplasm] + H+ [periplasm] => N-Acetyl-D-glucosamine(anhydrous)N-Acetylmuramyl-tripeptide [cytosol] + H+ [cytosol]

25. N-Acetyl-D-glucosamine(anhydrous)N-Acetylmuramyl-tripeptide amidase
   N-Acetyl-D-glucosamine(anhydrous)N-Acetylmuramyl-tripeptide + H2O => L-alanine-D-glutamate-meso-2,6-diaminoheptanedioate + N-Acetyl-D-glucosamine(anhydrous)N-Acetylmuramic acid  (cytosol)
   Genes: k141_168_53

26. N-Acetyl-D-glucosamine(anhydrous)N-Acetylmuramyl-tripeptide beta -1,4-N-acetylglucosaminidase
   N-Acetyl-D-glucosamine(anhydrous)N-Acetylmuramyl-tripeptide + H2O => N-Acetyl-D-glucosamine + 1,6-anhydrous-N-Acetylmuramyl-tripeptide  (cytosol)

27. Anhydrous-N-Acetylmuramyl-tripeptide amidase
   1,6-anhydrous-N-Acetylmuramyl-tripeptide + H2O => L-alanine-D-glutamate-meso-2,6-diaminoheptanedioate + 1,6-anhydrous-N-Acetylmuramate  (cytosol)
   Genes: k141_168_53

28. Murein lytic transglycosylase (murein3p3p) (periplasm)
   Two linked disacharide tripeptide murein units (uncrosslinked, middle of chain) => 2 N-Acetyl-D-glucosamine(anhydrous)N-Acetylmuramyl-tripeptide  (periplasm)
   Genes: k141_369_20

Subsystem: Murein Recycling